One subsystem of Model Exported from COBRA Toolbox (hongzhonglu/yeast_GEM_multi_omics_analysis), a genome-scale metabolic model of Saccharomyces cerevisiae S288C: 115 reactions and 25 genes.

- ATP + choline => ADP + choline phosphate + H+ in the cytoplasm. choline kinase, encoded by CKI1 [YLR133W].
- ATP + ethanolamine => ADP + H+ + O-phosphoethanolamine in the cytoplasm. ethanolamine kinase, encoded by EKI1 [YDR147W] or CKI1 [YLR133W].
- CTP + H+ + O-phosphoethanolamine => CDP-ethanolamine + diphosphate in the cytoplasm. phosphoethanolamine cytidyltransferase, encoded by ECT1 [YGR007W].
- FAD + glycerol 3-phosphate + H+ => dihydroxyacetone phosphate + FADH2 in the cytoplasm. glycerol-3-phosphate dehydrogenase (fad), encoded by GUT2 [YIL155C]. model.S(606,384) curated (PR #222)
- dihydroxyacetone phosphate + H+ + NADH => glycerol 3-phosphate + NAD in the cytoplasm. glycerol-3-phosphate dehydrogenase (NAD), encoded by GPD1 [YDL022W] or GPD2 [YOL059W].
- H+ + NADPH + acylglycerone phosphate (16:0) => NADP(+) + 1-acyl-sn-glycerol 3-phosphate (16:0) in the cytoplasm. acyl dhap reductase (16:0), ER membrane, encoded by AYR1 [YIL124W].
- H+ + NADPH + acylglycerone phosphate (16:1) => NADP(+) + 1-acyl-sn-glycerol 3-phosphate (16:1) in the cytoplasm. acyl dhap reductase (16:1), ER membrane, encoded by AYR1 [YIL124W].
- H+ + NADPH + acylglycerone phosphate (18:0) => NADP(+) + 1-acyl-sn-glycerol 3-phosphate (18:0) in the cytoplasm. acyl dhap reductase (18:0), ER membrane, encoded by AYR1 [YIL124W].
- H+ + NADPH + acylglycerone phosphate (18:1) => NADP(+) + 1-acyl-sn-glycerol 3-phosphate (18:1) in the cytoplasm. acyl dhap reductase (18:1), ER membrane, encoded by AYR1 [YIL124W].
- H+ + acylglycerone phosphate (16:0) + NADPH => 1-acyl-sn-glycerol 3-phosphate (16:0) + NADP(+) in the cytoplasm. acyl dhap reductase (16:0), lipid particle, encoded by AYR1 [YIL124W].
- H+ + acylglycerone phosphate (16:1) + NADPH => 1-acyl-sn-glycerol 3-phosphate (16:1) + NADP(+) in the cytoplasm. acyl dhap reductase (16:1), lipid particle, encoded by AYR1 [YIL124W].
- H+ + acylglycerone phosphate (18:0) + NADPH => 1-acyl-sn-glycerol 3-phosphate (18:0) + NADP(+) in the cytoplasm. acyl dhap reductase (18:0), lipid particle, encoded by AYR1 [YIL124W].
- H+ + acylglycerone phosphate (18:1) + NADPH => 1-acyl-sn-glycerol 3-phosphate (18:1) + NADP(+) in the cytoplasm. acyl dhap reductase (18:1), lipid particle, encoded by AYR1 [YIL124W].
- phosphatidate (1-16:0, 2-16:1) + CTP + H+ <=> diphosphate + CDP-diacylglycerol (1-16:0, 2-16:1) in the cytoplasm. CDP-diacylglycerol synthase (1-16:0, 2-16:1), mitochondrial membrane, encoded by CDS1 [YBR029C].
- CDP-diacylglycerol (1-16:0, 2-16:1) + phosphatidylglycerol (1-18:1, 2-16:1) => 2 H+ + CMP + cardiolipin (1-16:0, 2-16:1, 3-18:1, 4-16:1) in the cytoplasm. CL synthase (1-16:0, 2-16:1, 3-18:1, 4-16:1), mitochondrial membrane, encoded by CRD1 [YDL142C]. model.S(1588,1243) curated (PR #222)
- CTP + H+ + phosphatidate (1-16:1, 2-16:1) <=> diphosphate + CDP-diacylglycerol (1-16:1, 2-16:1) in the cytoplasm. CDP-diacylglycerol synthase (1-16:1, 2-16:1), mitochondrial membrane, encoded by CDS1 [YBR029C].
- CTP + H+ + phosphatidate (1-18:0, 2-16:1) <=> diphosphate + CDP-diacylglycerol (1-18:0, 2-16:1) in the cytoplasm. CDP-diacylglycerol synthase (1-18:0, 2-16:1), mitochondrial membrane, encoded by CDS1 [YBR029C].
- CDP-diacylglycerol (1-18:0, 2-16:1) + glycerol 3-phosphate => CMP + 3-(3-sn-phosphatidyl)-sn-glycerol 1-phosphate (1-18:0, 2-16:1) in the cytoplasm. phosphatidylglycerolphosphate synthase (1-18:0, 2-16:1), mitochondrial membrane, encoded by PGS1 [YCL004W]. model.S(1588,1230) curated (PR #222)
- 3-(3-sn-phosphatidyl)-sn-glycerol 1-phosphate (1-18:0, 2-16:1) + H2O => 2 H+ + phosphate + phosphatidylglycerol (1-18:0, 2-16:1) in the cytoplasm. PGP phosphatase (1-18:0, 2-16:1), mitochondrial membrane, encoded by GEP4 [YHR100C]. model.S(1588,1236) curated (PR #222)
- CDP-diacylglycerol (1-18:0, 2-16:1) + phosphatidylglycerol (1-16:0, 2-16:1) => 2 H+ + CMP + cardiolipin (1-18:0, 2-16:1, 3-16:0, 4-16:1) in the cytoplasm. CL synthase (1-18:0, 2-16:1, 3-16:0, 4-16:1), mitochondrial membrane, encoded by CRD1 [YDL142C]. model.S(1588,1252) curated (PR #222)
- H2O + cardiolipin (1-18:0, 2-16:1, 3-16:0, 4-16:1) => H+ + palmitate + monolysocardiolipin (1-18:0, 2-16:1, 4-16:1) in the cytoplasm. CL (1-18:0, 2-16:1, 3-16:0, 4-16:1) phospholipase (3-position), mitochondrial membrane, encoded by CLD1 [YGR110W].
- CTP + H+ + phosphatidate (1-18:1, 2-16:1) <=> diphosphate + CDP-diacylglycerol (1-18:1, 2-16:1) in the cytoplasm. CDP-diacylglycerol synthase (1-18:1, 2-16:1), mitochondrial membrane, encoded by CDS1 [YBR029C].
- CTP + H+ + phosphatidate (1-16:0, 2-18:1) <=> diphosphate + CDP-diacylglycerol (1-16:0, 2-18:1) in the cytoplasm. CDP-diacylglycerol synthase (1-16:0, 2-18:1), mitochondrial membrane, encoded by CDS1 [YBR029C].
- CDP-diacylglycerol (1-16:0, 2-18:1) + phosphatidylglycerol (1-16:1, 2-18:1) => 2 H+ + CMP + cardiolipin (1-16:0, 2-18:1, 3-16:1, 4-18:1) in the cytoplasm. CL synthase (1-16:0, 2-18:1, 3-16:1, 4-18:1), mitochondrial membrane, encoded by CRD1 [YDL142C]. model.S(1588,1269) curated (PR #222)
- monolysocardiolipin (1-16:0, 2-18:1, 4-18:1) + phosphatidylcholine (1-18:1, 2-16:1) <=> cardiolipin (1-16:0, 2-18:1, 3-16:1, 4-18:1) + 1-acylglycerophosphocholine (18:1) in the cytoplasm. MLCL (1-16:0, 2-18:1, 4-18:1):PC (1-18:1, 2-16:1) acyltransferase, mitochondrial membrane, encoded by TAZ1 [YPR140W].
- monolysocardiolipin (2-18:1, 3-18:1, 4-16:1) + phosphatidylcholine (1-18:1, 2-16:1) <=> cardiolipin (1-16:1, 2-18:1, 3-18:1, 4-16:1) + 1-acylglycerophosphocholine (18:1) in the cytoplasm. MLCL (2-18:1, 3-18:1, 4-16:1):PC (1-18:1, 2-16:1) acyltransferase, mitochondrial membrane, encoded by TAZ1 [YPR140W].
- monolysocardiolipin (1-16:1, 2-16:1, 4-18:1) + phosphatidylcholine (1-18:1, 2-16:1) <=> cardiolipin (1-16:1, 2-16:1, 3-16:1, 4-18:1) + 1-acylglycerophosphocholine (18:1) in the cytoplasm. MLCL (1-16:1, 2-16:1, 4-18:1):PC (1-18:1, 2-16:1) acyltransferase, mitochondrial membrane, encoded by TAZ1 [YPR140W].
- monolysocardiolipin (1-16:1, 2-18:1, 4-16:1) + phosphatidylcholine (1-18:1, 2-16:1) <=> cardiolipin (1-16:1, 2-18:1, 3-16:1, 4-16:1) + 1-acylglycerophosphocholine (18:1) in the cytoplasm. MLCL (1-16:1, 2-18:1, 4-16:1):PC (1-18:1, 2-16:1) acyltransferase, mitochondrial membrane, encoded by TAZ1 [YPR140W].
- monolysocardiolipin (2-18:1, 3-16:1, 4-16:1) + phosphatidylcholine (1-16:1, 2-16:1) <=> cardiolipin (1-16:1, 2-18:1, 3-16:1, 4-16:1) + 1-acylglycerophosphocholine (16:1) in the cytoplasm. MLCL (2-18:1, 3-16:1, 4-16:1):PC (1-16:1, 2-16:1) acyltransferase, mitochondrial membrane, encoded by TAZ1 [YPR140W].
- monolysocardiolipin (2-16:1, 3-16:1, 4-18:1) + phosphatidylcholine (1-16:1, 2-18:1) <=> cardiolipin (1-18:1, 2-16:1, 3-16:1, 4-18:1) + 1-acylglycerophosphocholine (16:1) in the cytoplasm. MLCL (2-16:1, 3-16:1, 4-18:1):PC (1-16:1, 2-18:1) acyltransferase, mitochondrial membrane, encoded by TAZ1 [YPR140W].
- 1-acylglycerophosphocholine (16:1) + palmitoleoyl-CoA(4-) => phosphatidylcholine (1-16:1, 2-16:1) + CoA in the cytoplasm. lysoPC acyltransferase (1-16:1, 2-16:1), mitochondrial membrane, no gene assigned.
- 1-acylglycerophosphocholine (16:1) + oleoyl-CoA => phosphatidylcholine (1-16:1, 2-18:1) + CoA in the cytoplasm. lysoPC acyltransferase (1-16:1, 2-18:1), mitochondrial membrane, no gene assigned.
- 1-acylglycerophosphocholine (18:1) + palmitoleoyl-CoA(4-) => phosphatidylcholine (1-18:1, 2-16:1) + CoA in the cytoplasm. lysoPC acyltransferase (1-18:1, 2-16:1), mitochondrial membrane, no gene assigned.
- 1-acylglycerophosphocholine (18:1) + oleoyl-CoA => phosphatidylcholine (1-18:1, 2-18:1) + CoA in the cytoplasm. lysoPC acyltransferase (1-18:1, 2-18:1), mitochondrial membrane, no gene assigned.
- CTP + H+ + phosphatidate (1-16:1, 2-18:1) <=> diphosphate + CDP-diacylglycerol (1-16:1, 2-18:1) in the cytoplasm. CDP-diacylglycerol synthase (1-16:1, 2-18:1), mitochondrial membrane, encoded by CDS1 [YBR029C].
- stearoyl-CoA + sn-2-acyl-1-lysophosphatidylinositol (16:1) <=> CoA + 1-phosphatidyl-1D-myo-inositol (1-18:0, 2-16:1) in the cytoplasm. lysoPI acyltransferase (1-18:0, 2-16:1), ER membrane, encoded by CST26 [YBR042C].
- stearoyl-CoA + sn-2-acyl-1-lysophosphatidylinositol (18:1) <=> CoA + 1-phosphatidyl-1D-myo-inositol (1-18:0, 2-18:1) in the cytoplasm. lysoPI acyltransferase (1-18:0, 2-18:1), ER membrane, encoded by CST26 [YBR042C].
- phosphatidyl-L-serine (1-16:0, 2-16:1) => CO2 + phosphatidylethanolamine (1-16:0, 2-16:1) in the cytoplasm. PS decarboxylase (1-16:0, 2-16:1), mitochondrial membrane, encoded by PSD1 [YNL169C]. model.S(1588,1156) curated (PR #222)
- phosphatidyl-L-serine (1-16:1, 2-16:1) => CO2 + phosphatidylethanolamine (1-16:1, 2-16:1) in the cytoplasm. PS decarboxylase (1-16:1, 2-16:1), mitochondrial membrane, encoded by PSD1 [YNL169C]. model.S(1588,1157) curated (PR #222)
- phosphatidyl-L-serine (1-18:0, 2-16:1) => CO2 + phosphatidylethanolamine (1-18:0, 2-16:1) in the cytoplasm. PS decarboxylase (1-18:0, 2-16:1), mitochondrial membrane, encoded by PSD1 [YNL169C]. model.S(1588,1158) curated (PR #222)
- phosphatidyl-L-serine (1-18:1, 2-16:1) => CO2 + phosphatidylethanolamine (1-18:1, 2-16:1) in the cytoplasm. PS decarboxylase (1-18:1, 2-16:1), mitochondrial membrane, encoded by PSD1 [YNL169C]. model.S(1588,1159) curated (PR #222)
- phosphatidyl-L-serine (1-16:0, 2-18:1) => CO2 + phosphatidylethanolamine (1-16:0, 2-18:1) in the cytoplasm. PS decarboxylase (1-16:0, 2-18:1), mitochondrial membrane, encoded by PSD1 [YNL169C]. model.S(1588,1160) curated (PR #222)
- phosphatidylethanolamine (1-16:0, 2-16:1) + S-adenosyl-L-methionine => H+ + S-adenosyl-L-homocysteine + phosphatidyl-N-methylethanolamine (1-16:0, 2-16:1) in the cytoplasm. PE methyltransferase (1-16:0, 2-16:1), ER membrane, encoded by CHO2 [YGR157W] or OPI3 [YJR073C].
- S-adenosyl-L-methionine + phosphatidyl-N-methylethanolamine (1-16:0, 2-16:1) => H+ + S-adenosyl-L-homocysteine + phosphatidyl-N,N-dimethylethanolamine (1-16:0, 2-16:1) in the cytoplasm. phosphatidyl-N-methylethanolamine methyltransferase (1-16:0, 2-16:1), ER membrane, encoded by OPI3 [YJR073C].
- S-adenosyl-L-methionine + phosphatidyl-N,N-dimethylethanolamine (1-16:0, 2-16:1) => H+ + S-adenosyl-L-homocysteine + phosphatidylcholine (1-16:0, 2-16:1) in the cytoplasm. phosphatidyl-N,N-dimethylethanolamine methyltransferase (1-16:0, 2-16:1), ER membrane, encoded by OPI3 [YJR073C].
- S-adenosyl-L-methionine + phosphatidylethanolamine (1-16:1, 2-16:1) => H+ + S-adenosyl-L-homocysteine + phosphatidyl-N-methylethanolamine (1-16:1, 2-16:1) in the cytoplasm. PE methyltransferase (1-16:1, 2-16:1), ER membrane, encoded by CHO2 [YGR157W] or OPI3 [YJR073C].
- S-adenosyl-L-methionine + phosphatidyl-N-methylethanolamine (1-16:1, 2-16:1) => H+ + S-adenosyl-L-homocysteine + phosphatidyl-N,N-dimethylethanolamine (1-16:1, 2-16:1) in the cytoplasm. phosphatidyl-N-methylethanolamine methyltransferase (1-16:1, 2-16:1), ER membrane, encoded by OPI3 [YJR073C].
- S-adenosyl-L-methionine + phosphatidyl-N,N-dimethylethanolamine (1-16:1, 2-16:1) => H+ + S-adenosyl-L-homocysteine + phosphatidylcholine (1-16:1, 2-16:1) in the cytoplasm. phosphatidyl-N,N-dimethylethanolamine methyltransferase (1-16:1, 2-16:1), ER membrane, encoded by OPI3 [YJR073C].
- S-adenosyl-L-methionine + phosphatidylethanolamine (1-18:0, 2-16:1) => H+ + S-adenosyl-L-homocysteine + phosphatidyl-N-methylethanolamine (1-18:0, 2-16:1) in the cytoplasm. PE methyltransferase (1-18:0, 2-16:1), ER membrane, encoded by CHO2 [YGR157W] or OPI3 [YJR073C].
- S-adenosyl-L-methionine + phosphatidyl-N-methylethanolamine (1-18:0, 2-16:1) => H+ + S-adenosyl-L-homocysteine + phosphatidyl-N,N-dimethylethanolamine (1-18:0, 2-16:1) in the cytoplasm. phosphatidyl-N-methylethanolamine methyltransferase (1-18:0, 2-16:1), ER membrane, encoded by OPI3 [YJR073C].
- S-adenosyl-L-methionine + phosphatidyl-N,N-dimethylethanolamine (1-18:0, 2-16:1) => H+ + S-adenosyl-L-homocysteine + phosphatidylcholine (1-18:0, 2-16:1) in the cytoplasm. phosphatidyl-N,N-dimethylethanolamine methyltransferase (1-18:0, 2-16:1), ER membrane, encoded by OPI3 [YJR073C].
- S-adenosyl-L-methionine + phosphatidylethanolamine (1-18:1, 2-16:1) => H+ + S-adenosyl-L-homocysteine + phosphatidyl-N-methylethanolamine (1-18:1, 2-16:1) in the cytoplasm. PE methyltransferase (1-18:1, 2-16:1), ER membrane, encoded by CHO2 [YGR157W] or OPI3 [YJR073C].
- S-adenosyl-L-methionine + phosphatidyl-N-methylethanolamine (1-18:1, 2-16:1) => H+ + S-adenosyl-L-homocysteine + phosphatidyl-N,N-dimethylethanolamine (1-18:1, 2-16:1) in the cytoplasm. phosphatidyl-N-methylethanolamine methyltransferase (1-18:1, 2-16:1), ER membrane, encoded by OPI3 [YJR073C].
- S-adenosyl-L-methionine + phosphatidyl-N,N-dimethylethanolamine (1-18:1, 2-16:1) => H+ + S-adenosyl-L-homocysteine + phosphatidylcholine (1-18:1, 2-16:1) in the cytoplasm. phosphatidyl-N,N-dimethylethanolamine methyltransferase (1-18:1, 2-16:1), ER membrane, encoded by OPI3 [YJR073C].
- S-adenosyl-L-methionine + phosphatidylethanolamine (1-16:0, 2-18:1) => H+ + S-adenosyl-L-homocysteine + phosphatidyl-N-methylethanolamine (1-16:0, 2-18:1) in the cytoplasm. PE methyltransferase (1-16:0, 2-18:1), ER membrane, encoded by CHO2 [YGR157W] or OPI3 [YJR073C].
- S-adenosyl-L-methionine + phosphatidyl-N-methylethanolamine (1-16:0, 2-18:1) => H+ + S-adenosyl-L-homocysteine + phosphatidyl-N,N-dimethylethanolamine (1-16:0, 2-18:1) in the cytoplasm. phosphatidyl-N-methylethanolamine methyltransferase (1-16:0, 2-18:1), ER membrane, encoded by OPI3 [YJR073C].
- S-adenosyl-L-methionine + phosphatidyl-N,N-dimethylethanolamine (1-16:0, 2-18:1) => H+ + S-adenosyl-L-homocysteine + phosphatidylcholine (1-16:0, 2-18:1) in the cytoplasm. phosphatidyl-N,N-dimethylethanolamine methyltransferase (1-16:0, 2-18:1), ER membrane, encoded by OPI3 [YJR073C].
- S-adenosyl-L-methionine + phosphatidyl-N,N-dimethylethanolamine (1-18:1, 2-18:1) => H+ + S-adenosyl-L-homocysteine + phosphatidylcholine (1-18:1, 2-18:1) in the cytoplasm. phosphatidyl-N,N-dimethylethanolamine methyltransferase (1-18:1, 2-18:1), ER membrane, encoded by OPI3 [YJR073C].
- H+ + diglyceride (1-16:0, 2-16:1) + CTP => phosphatidate (1-16:0, 2-16:1) + CDP in the cytoplasm. DAG kinase (1-16:0, 2-16:1), ER membrane, encoded by DGK1 [YOR311C]. model.S(1281,1204) curated (PR #222)
- H+ + phosphatidate (1-16:0, 2-16:1) + CTP <=> diphosphate + CDP-diacylglycerol (1-16:0, 2-16:1) in the cytoplasm. CDP-diacylglycerol synthase (1-16:0, 2-16:1), ER membrane, encoded by CDS1 [YBR029C].
- CDP-diacylglycerol (1-16:0, 2-16:1) + L-serine => 2 H+ + CMP + phosphatidyl-L-serine (1-16:0, 2-16:1) in the cytoplasm. PS synthase (1-16:0, 2-16:1), ER membrane, encoded by CHO1 [YER026C]. model.S(1281,1138) curated (PR #222)
- H+ + diglyceride (1-16:1, 2-16:1) + CTP => phosphatidate (1-16:1, 2-16:1) + CDP in the cytoplasm. DAG kinase (1-16:1, 2-16:1), ER membrane, encoded by DGK1 [YOR311C]. model.S(1281,1205) curated (PR #222)
- H+ + phosphatidate (1-16:1, 2-16:1) + CTP <=> diphosphate + CDP-diacylglycerol (1-16:1, 2-16:1) in the cytoplasm. CDP-diacylglycerol synthase (1-16:1, 2-16:1), ER membrane, encoded by CDS1 [YBR029C].
- CDP-diacylglycerol (1-16:1, 2-16:1) + L-serine => 2 H+ + CMP + phosphatidyl-L-serine (1-16:1, 2-16:1) in the cytoplasm. PS synthase (1-16:1, 2-16:1), ER membrane, encoded by CHO1 [YER026C]. model.S(1281,1139) curated (PR #222)
- H+ + diglyceride (1-18:0, 2-16:1) + CTP => phosphatidate (1-18:0, 2-16:1) + CDP in the cytoplasm. DAG kinase (1-18:0, 2-16:1), ER membrane, encoded by DGK1 [YOR311C]. model.S(1281,1206) curated (PR #222)
- H+ + phosphatidate (1-18:0, 2-16:1) + CTP <=> diphosphate + CDP-diacylglycerol (1-18:0, 2-16:1) in the cytoplasm. CDP-diacylglycerol synthase (1-18:0, 2-16:1), ER membrane, encoded by CDS1 [YBR029C].
- CDP-diacylglycerol (1-18:0, 2-16:1) + L-serine => 2 H+ + CMP + phosphatidyl-L-serine (1-18:0, 2-16:1) in the cytoplasm. PS synthase (1-18:0, 2-16:1), ER membrane, encoded by CHO1 [YER026C]. model.S(1281,1140) curated (PR #222)
- H+ + diglyceride (1-18:1, 2-16:1) + CTP => phosphatidate (1-18:1, 2-16:1) + CDP in the cytoplasm. DAG kinase (1-18:1, 2-16:1), ER membrane, encoded by DGK1 [YOR311C]. model.S(1281,1207) curated (PR #222)
- H+ + phosphatidate (1-18:1, 2-16:1) + CTP <=> diphosphate + CDP-diacylglycerol (1-18:1, 2-16:1) in the cytoplasm. CDP-diacylglycerol synthase (1-18:1, 2-16:1), ER membrane, encoded by CDS1 [YBR029C].
- CDP-diacylglycerol (1-18:1, 2-16:1) + L-serine => 2 H+ + CMP + phosphatidyl-L-serine (1-18:1, 2-16:1) in the cytoplasm. PS synthase (1-18:1, 2-16:1), ER membrane, encoded by CHO1 [YER026C]. model.S(1281,1141) curated (PR #222)
- H+ + diglyceride (1-16:0, 2-18:1) + CTP => phosphatidate (1-16:0, 2-18:1) + CDP in the cytoplasm. DAG kinase (1-16:0, 2-18:1), ER membrane, encoded by DGK1 [YOR311C]. model.S(1281,1208) curated (PR #222)
- H+ + phosphatidate (1-16:0, 2-18:1) + CTP <=> diphosphate + CDP-diacylglycerol (1-16:0, 2-18:1) in the cytoplasm. CDP-diacylglycerol synthase (1-16:0, 2-18:1), ER membrane, encoded by CDS1 [YBR029C].
- CDP-diacylglycerol (1-16:0, 2-18:1) + L-serine => 2 H+ + CMP + phosphatidyl-L-serine (1-16:0, 2-18:1) in the cytoplasm. PS synthase (1-16:0, 2-18:1), ER membrane, encoded by CHO1 [YER026C]. model.S(1281,1142) curated (PR #222)
- H+ + diglyceride (1-16:1, 2-18:1) + CTP => phosphatidate (1-16:1, 2-18:1) + CDP in the cytoplasm. DAG kinase (1-16:1, 2-18:1), ER membrane, encoded by DGK1 [YOR311C]. model.S(1281,1209) curated (PR #222)
- H+ + phosphatidate (1-16:1, 2-18:1) + CTP <=> diphosphate + CDP-diacylglycerol (1-16:1, 2-18:1) in the cytoplasm. CDP-diacylglycerol synthase (1-16:1, 2-18:1), ER membrane, encoded by CDS1 [YBR029C].
- CDP-diacylglycerol (1-16:1, 2-18:1) + L-serine => 2 H+ + CMP + phosphatidyl-L-serine (1-16:1, 2-18:1) in the cytoplasm. PS synthase (1-16:1, 2-18:1), ER membrane, encoded by CHO1 [YER026C]. model.S(1281,1143) curated (PR #222)
- H+ + diglyceride (1-18:0, 2-18:1) + CTP => phosphatidate (1-18:0, 2-18:1) + CDP in the cytoplasm. DAG kinase (1-18:0, 2-18:1), ER membrane, encoded by DGK1 [YOR311C]. model.S(1281,1210) curated (PR #222)
- H+ + phosphatidate (1-18:0, 2-18:1) + CTP <=> diphosphate + CDP-diacylglycerol (1-18:0, 2-18:1) in the cytoplasm. CDP-diacylglycerol synthase (1-18:0, 2-18:1), ER membrane, encoded by CDS1 [YBR029C].
- CDP-diacylglycerol (1-18:0, 2-18:1) + L-serine => 2 H+ + CMP + phosphatidyl-L-serine (1-18:0, 2-18:1) in the cytoplasm. PS synthase (1-18:0, 2-18:1), ER membrane, encoded by CHO1 [YER026C]. model.S(1281,1144) curated (PR #222)
- H+ + diglyceride (1-18:1, 2-18:1) + CTP => phosphatidate (1-18:1, 2-18:1) + CDP in the cytoplasm. DAG kinase (1-18:1, 2-18:1), ER membrane, encoded by DGK1 [YOR311C]. model.S(1281,1211) curated (PR #222)
- H+ + phosphatidate (1-18:1, 2-18:1) + CTP <=> diphosphate + CDP-diacylglycerol (1-18:1, 2-18:1) in the cytoplasm. CDP-diacylglycerol synthase (1-18:1, 2-18:1), ER membrane, encoded by CDS1 [YBR029C].
- CDP-diacylglycerol (1-18:1, 2-18:1) + L-serine => 2 H+ + CMP + phosphatidyl-L-serine (1-18:1, 2-18:1) in the cytoplasm. PS synthase (1-18:1, 2-18:1), ER membrane, encoded by CHO1 [YER026C]. model.S(1281,1145) curated (PR #222)
- diglyceride (1-16:0, 2-16:1) + CDP-choline => H+ + CMP + phosphatidylcholine (1-16:0, 2-16:1) in the cytoplasm. cholinephosphotransferase (1-16:0, 2-16:1), ER membrane, encoded by EPT1 [YHR123W] or CPT1 [YNL130C].
- diglyceride (1-16:1, 2-16:1) + CDP-choline => H+ + CMP + phosphatidylcholine (1-16:1, 2-16:1) in the cytoplasm. cholinephosphotransferase (1-16:1, 2-16:1), ER membrane, encoded by EPT1 [YHR123W] or CPT1 [YNL130C].
- diglyceride (1-18:0, 2-16:1) + CDP-choline => H+ + CMP + phosphatidylcholine (1-18:0, 2-16:1) in the cytoplasm. cholinephosphotransferase (1-18:0, 2-16:1), ER membrane, encoded by EPT1 [YHR123W] or CPT1 [YNL130C].
- diglyceride (1-18:1, 2-16:1) + CDP-choline => H+ + CMP + phosphatidylcholine (1-18:1, 2-16:1) in the cytoplasm. cholinephosphotransferase (1-18:1, 2-16:1), ER membrane, encoded by EPT1 [YHR123W] or CPT1 [YNL130C].
- diglyceride (1-16:0, 2-18:1) + CDP-choline => H+ + CMP + phosphatidylcholine (1-16:0, 2-18:1) in the cytoplasm. cholinephosphotransferase (1-16:0, 2-18:1), ER membrane, encoded by EPT1 [YHR123W] or CPT1 [YNL130C].
- diglyceride (1-16:1, 2-18:1) + CDP-choline => H+ + CMP + phosphatidylcholine (1-16:1, 2-18:1) in the cytoplasm. cholinephosphotransferase (1-16:1, 2-18:1), ER membrane, encoded by EPT1 [YHR123W] or CPT1 [YNL130C].
- diglyceride (1-18:0, 2-18:1) + CDP-choline => H+ + CMP + phosphatidylcholine (1-18:0, 2-18:1) in the cytoplasm. cholinephosphotransferase (1-18:0, 2-18:1), ER membrane, encoded by EPT1 [YHR123W] or CPT1 [YNL130C].
- diglyceride (1-18:1, 2-18:1) + CDP-choline => H+ + CMP + phosphatidylcholine (1-18:1, 2-18:1) in the cytoplasm. cholinephosphotransferase (1-18:1, 2-18:1), ER membrane, encoded by EPT1 [YHR123W] or CPT1 [YNL130C].
- H2O + cardiolipin (1-18:0, 2-16:1, 3-18:0, 4-16:1) => H+ + monolysocardiolipin (2-16:1, 3-18:0, 4-16:1) + stearate in the cytoplasm. CL (1-18:0, 2-16:1, 3-18:0, 4-16:1) phospholipase (1-position), mitochondrial membrane, encoded by CLD1 [YGR110W].
- H2O + cardiolipin (1-16:0, 2-18:1, 3-16:1, 4-16:1) => H+ + palmitate + monolysocardiolipin (2-18:1, 3-16:1, 4-16:1) in the cytoplasm. CL (1-16:0, 2-18:1, 3-16:1, 4-16:1) phospholipase (1-position), mitochondrial membrane, encoded by CLD1 [YGR110W].
- H2O + cardiolipin (1-16:0, 2-18:1, 3-18:1, 4-16:1) => H+ + palmitate + monolysocardiolipin (2-18:1, 3-18:1, 4-16:1) in the cytoplasm. CL (1-16:0, 2-18:1, 3-18:1, 4-16:1) phospholipase (1-position), mitochondrial membrane, encoded by CLD1 [YGR110W].
- H2O + cardiolipin (1-16:0, 2-18:1, 3-16:0, 4-18:1) => H+ + palmitate + monolysocardiolipin (2-18:1, 3-16:0, 4-18:1) in the cytoplasm. CL (1-16:0, 2-18:1, 3-16:0, 4-18:1) phospholipase (1-position), mitochondrial membrane, encoded by CLD1 [YGR110W].
- H2O + cardiolipin (1-16:0, 2-16:1, 3-18:0, 4-16:1) => H+ + stearate + monolysocardiolipin (1-16:0, 2-16:1, 4-16:1) in the cytoplasm. CL (1-16:0, 2-16:1, 3-18:0, 4-16:1) phospholipase (3-position), mitochondrial membrane, encoded by CLD1 [YGR110W].
- monolysocardiolipin (1-16:0, 2-16:1, 4-16:1) + phosphatidylcholine (1-18:0, 2-16:1) <=> cardiolipin (1-16:0, 2-16:1, 3-16:1, 4-16:1) + 1-acylglycerophosphocholine (18:0) in the cytoplasm. MLCL (1-16:0, 2-16:1, 4-16:1):PC (1-18:0, 2-16:1) acyltransferase, mitochondrial membrane, encoded by TAZ1 [YPR140W].
- 1-acylglycerophosphocholine (18:0) + palmitoleoyl-CoA(4-) => phosphatidylcholine (1-18:0, 2-16:1) + CoA in the cytoplasm. lysoPC acyltransferase (1-18:0, 2-16:1), mitochondrial membrane, no gene assigned.
- 1-acylglycerophosphocholine (18:0) + oleoyl-CoA => phosphatidylcholine (1-18:0, 2-18:1) + CoA in the cytoplasm. lysoPC acyltransferase (1-18:0, 2-18:1), mitochondrial membrane, no gene assigned.
- H2O + cardiolipin (1-16:0, 2-18:1, 3-18:0, 4-16:1) => H+ + stearate + monolysocardiolipin (1-16:0, 2-18:1, 4-16:1) in the cytoplasm. CL (1-16:0, 2-18:1, 3-18:0, 4-16:1) phospholipase (3-position), mitochondrial membrane, encoded by CLD1 [YGR110W].
- 1-phosphatidyl-1D-myo-inositol (1-18:0, 2-16:1) + H2O => H+ + palmitoleate + 1-acylglycerophosphoinositol (18:0) in the cytoplasm. PI phospholipase B (1-18:0, 2-16:1), cell envelope, encoded by PLB3 [YOL011W].
- 1-phosphatidyl-1D-myo-inositol (1-18:1, 2-16:1) + H2O => H+ + palmitoleate + 1-acylglycerophosphoinositol (18:1) in the cytoplasm. PI phospholipase B (1-18:1, 2-16:1), cell envelope, encoded by PLB3 [YOL011W].
- H2O + 1-acylglycerophosphoinositol (16:1) => 2 H+ + palmitoleate + 1-(sn-glycero-3-phospho)-1D-myo-inositol in the cytoplasm. LPI phospholipase B (16:1), cell envelope, encoded by PLB3 [YOL011W]. model.S(600,1753) curated (PR #222)
- H2O + phosphatidylglycerol (1-16:0, 2-16:1) => 2 H+ + glycerol 3-phosphate + diglyceride (1-16:0, 2-16:1) in the cytoplasm. PG phospholipase C (1-16:0, 2-16:1), mitochondrial membrane, encoded by PGC1 [YPL206C]. model.S(1588,1772) curated (PR #222)
- H+ + phosphatidylcholine (1-16:0, 2-16:1) + H2O => choline + phosphatidate (1-16:0, 2-16:1) in the cytoplasm. PC phospholipase D (1-16:0, 2-16:1), cell envelope, encoded by SPO14 [YKR031C]. model.S(600,1778) curated (PR #222)
- H+ + H2O + phosphatidylcholine (1-16:1, 2-16:1) => choline + phosphatidate (1-16:1, 2-16:1) in the cytoplasm. PC phospholipase D (1-16:1, 2-16:1), cell envelope, encoded by SPO14 [YKR031C]. model.S(600,1779) curated (PR #222)
- H+ + H2O + phosphatidylcholine (1-18:0, 2-16:1) => choline + phosphatidate (1-18:0, 2-16:1) in the cytoplasm. PC phospholipase D (1-18:0, 2-16:1), cell envelope, encoded by SPO14 [YKR031C]. model.S(600,1780) curated (PR #222)
- H+ + H2O + phosphatidylcholine (1-18:1, 2-16:1) => choline + phosphatidate (1-18:1, 2-16:1) in the cytoplasm. PC phospholipase D (1-18:1, 2-16:1), cell envelope, encoded by SPO14 [YKR031C]. model.S(600,1781) curated (PR #222)
- H+ + H2O + phosphatidylcholine (1-16:0, 2-18:1) => choline + phosphatidate (1-16:0, 2-18:1) in the cytoplasm. PC phospholipase D (1-16:0, 2-18:1), cell envelope, encoded by SPO14 [YKR031C]. model.S(600,1782) curated (PR #222)
- H+ + H2O + phosphatidylcholine (1-16:1, 2-18:1) => choline + phosphatidate (1-16:1, 2-18:1) in the cytoplasm. PC phospholipase D (1-16:1, 2-18:1), cell envelope, encoded by SPO14 [YKR031C]. model.S(600,1783) curated (PR #222)
- H+ + H2O + phosphatidylcholine (1-18:0, 2-18:1) => choline + phosphatidate (1-18:0, 2-18:1) in the cytoplasm. PC phospholipase D (1-18:0, 2-18:1), cell envelope, encoded by SPO14 [YKR031C]. model.S(600,1784) curated (PR #222)
- H+ + H2O + phosphatidylcholine (1-18:1, 2-18:1) => choline + phosphatidate (1-18:1, 2-18:1) in the cytoplasm. PC phospholipase D (1-18:1, 2-18:1), cell envelope, encoded by SPO14 [YKR031C]. model.S(600,1785) curated (PR #222)
- CTP + H+ + phosphatidate <=> diphosphate + CDP-diacylglycerol in the cytoplasm. CTP:phosphatidate cytidyltransferase, encoded by TAM41 [YGR046W]. added after new annotation (PR #142) | model.S(606,3616) curated (PR #222)
- monolysocardiolipin (2-18:1, 3-18:0, 4-16:1) + phosphatidylcholine (1-16:0, 2-16:1) <=> cardiolipin (1-16:1, 2-18:1, 3-18:0, 4-16:1) + 1-acylglycerophosphocholine (16:0) in the cytoplasm. MLCL (2-18:1, 3-18:0, 4-16:1):PC (1-16:0, 2-16:1) acyltransferase, mitochondrial membrane, encoded by TAZ1 [YPR140W].
- 1-acylglycerophosphocholine (16:0) + palmitoleoyl-CoA(4-) => phosphatidylcholine (1-16:0, 2-16:1) + CoA in the cytoplasm. lysoPC acyltransferase (1-16:0, 2-16:1), mitochondrial membrane, no gene assigned.
- 1-acylglycerophosphocholine (16:0) + oleoyl-CoA => phosphatidylcholine (1-16:0, 2-18:1) + CoA in the cytoplasm. lysoPC acyltransferase (1-16:0, 2-18:1), mitochondrial membrane, no gene assigned.

Genes: CKI1, EKI1, GUT2, GPD1, GPD2, ECT1, AYR1, CDS1, CHO1, CST26, PSD1, CHO2, OPI3, DGK1, EPT1, CPT1, PGS1, GEP4, CRD1, CLD1, TAZ1, PLB3, PGC1, SPO14, TAM41

Subsystem: Glycerophospholipid metabolism